C_symbiosum (DriesClose/Validation-PaRMMoSaHN): UDP-alpha-D-glucose biosynthesis I
Organism: an organism or community that the file does not name
5 reactions and 2 genes.

1. alpha-D-Glucose 1-phosphate 1,6-phosphomutase (rxn00704_c0), EC 5.4.2.2, 2.7.5.1
   Glucose-1-phosphate <=> D-glucose-6-phosphate  (cytosol)
   Genes: NOEMGP_11010
   KEGG R08639; MetaNetX MNXR102548

2. D-Ribose 1,5-phosphomutase (rxn00778_c0), EC 5.4.2.7, 2.7.5.6
   Ribose 1-phosphate <=> ribose-5-phosphate  (cytosol)
   Genes: NOEMGP_05600 or NOEMGP_11010
   MetaNetX MNXR106810

3. alpha-D-Hexose 1-phosphate 1,6-phosphomutase (rxn02379_c0), EC 5.4.2.2, 2.7.5.1
   alpha-D-Hexose 1-phosphate <=> alpha-D-Hexose 6-phosphate  (cytosol)
   Genes: NOEMGP_11010
   KEGG R03319; MetaNetX MNXR108091

4. alpha-D-glucose 1,6-phosphomutase (rxn12204_c0), EC 5.4.2.2, 2.7.5.1
   Glucose-1-phosphate <=> beta-D-Glucose 6-phosphate  (cytosol)
   Genes: NOEMGP_11010

5. D-Ribose 1,5-phosphomutase (rxn15115_c0), EC 5.4.2.7, 2.7.5.6
   Ribose 1-phosphate <=> alpha-D-Ribose 5-phosphate  (cytosol)
   Genes: NOEMGP_05600 or NOEMGP_11010